A KEGG organism pathway
Organism: Microbacterium sp. BDGP8 (Prokaryotes > Bacteria > Actinomycetota > Microbacterium)
The steps and any description are KEGG's general ones. This genome's genes are matched to them by orthology.
Only part of this genome's gene assignments is listed here.

Genes:
  P6897_04945: polyribonucleotide nucleotidyltransferase [K00962; EC 2.7.7.8]
  ruvC (P6897_06890): crossover junction endodeoxyribonuclease RuvC [K01159; EC 3.1.21.10]
  dnaG (P6897_06490): DNA primase [K02316; EC 2.7.7.101]
  polA (P6897_08580): DNA polymerase I [K02335; EC 2.7.7.7]
  dnaE (P6897_06090): DNA polymerase III subunit alpha [K02337; EC 2.7.7.7]
  dnaN (P6897_00010): DNA polymerase III subunit beta [K02338; EC 2.7.7.7]
  recA (P6897_05045): recombination protein RecA [K03553]
  recO (P6897_06460): DNA repair protein RecO (recombination protein O) [K03584]
  recN (P6897_13355): DNA repair protein RecN (Recombination protein N) [K03631]

The pathway described above: Homologous recombination - Microbacterium sp. BDGP8
KEGG pathway mibd03440
Class: Genetic Information Processing > Replication and repair
